Phenylalanine metabolism in Gardnerella vaginalis 6420B
Subsystem of 698954.3 (emmamglass/bacterialvaginosis_interactions), a genome-scale metabolic model of Gardnerella vaginalis 6420B. It holds 6 reactions and 10 genes.
The model file names no subsystems; reactions are grouped by the subsystem or pathway that their identifiers have in BiGG, VMH, KEGG or MetaCyc, so a group may be only a fragment of its pathway.
Identifiers like lagg:B0E33_10030 are KEGG genes, often of other species, which seem to stand in for this genome's matching genes.

reaction | equation | compartment | EC | gene rule | PMID
2-phenylacetamide amidohydrolase | 2-Phenylacetamide + H2O + H+ <-> NH3 + PACT | cytosol | 3.5.1.4 | lagg:B0E33_10030 or vei:Veis_0353 | -
Phenylacetate-Coa Ligase | CoA + PACT + ATP -> PPi + AMP + Phenylacetyl-CoA + 2 H+ | cytosol | 6.2.1.30 | dov:DSCO28_35770 or dba:Dbac_1405 or dwd:DSCW_47150 | -
N-Benzoylglycine amidohydrolase | Hippurate + H2O <-> Glycine + Benzoate | cytosol | 3.5.1.32 | bstg:WT74_21855 | -
Phenylpyruvate keto-enol-isomerase | Phenylpyruvate <-> enol-Phenylpyruvate | cytosol | 5.3.2.1 | pmf:P9303_17651 | -
Phenylalanine Transaminase | L-Glutamate + Phenylpyruvate <-> 2-Oxoglutarate + L-Phenylalanine | cytosol | 2.6.1.1, 2.6.1.5, 2.6.1.57 | gva:HMPREF0424_0235 or gva:HMPREF0424_1220 | -
Acetaldehyde Dehydrogenase (Acetylating) | Acetaldehyde + NAD + CoA <-> NADH + Acetyl-CoA + H+ | cytosol | 1.2.1.10 | gva:HMPREF0424_0254 | -